One subsystem of Path2Models BMID000000140830, a genome-scale metabolic model of Ferroglobus placidus (strain DSM 10642 / AEDII12DO): 15 reactions and 9 genes.
The model assigns no subsystems; reactions are grouped by the KEGG pathway of their KEGG reaction, so a group may be only a fragment of its pathway. Arrows are two-way because the pipeline did not curate directions.

- (6R)-5,10-methylenetetrahydrofolate + dUMP <-> dTMP + dihydrofolate(2-) in the intracellular. 5,10-Methylenetetrahydrofolate:dUMP C-methyltransferase (EC 2.1.1.45), encoded by FERP_RS03270 or MetaCyc_GHX0_669_MONOMER. KEGG R02101.
- (6R)-5,10-methylenetetrahydrofolate + H2O + glycine <-> L-serine + (6S)-5,6,7,8-tetrahydrofolate in the intracellular. 5,10-Methylenetetrahydrofolate:glycine hydroxymethyltransferase (EC 2.1.2.1), encoded by glyA or MetaCyc_GHX0_1771_MONOMER. KEGG R00945.
- L-methionine zwitterion + (6S)-5,6,7,8-tetrahydrofolate <-> homocysteine zwitterion + 5-methyltetrahydrofolate(2-) in the intracellular. 5-Methyltetrahydrofolate:L-homocysteine S-methyltransferase (EC 2.1.1.13, 2.1.1.14), encoded by FERP_RS08670 or MetaCyc_GHX0_1767_MONOMER. KEGG R00946.
- H(+) + NADH(2-) + (6R)-5,10-methylenetetrahydrofolate <-> 5-methyltetrahydrofolate(2-) + NAD(+) in the intracellular. 5-methyltetrahydrofolate:NAD+ oxidoreductase (EC 1.5.1.20), no gene assigned. KEGG R07168.
- H(+) + 5-methyltetrahydrofolate(2-) + dimethyl sulfide <-> trimethylsulfonium + (6S)-5,6,7,8-tetrahydrofolate in the intracellular. Trimethylsulfonium:tetrahydrofolate N-methyltransferase (EC 2.1.1.19), no gene assigned. KEGG R02573.
- 10-formyltetrahydrofolate(2-) + 5-amino-1-(5-phospho-D-ribosyl)imidazole-4-carboxamide(2-) <-> 5-formamido-1-(5-phospho-D-ribosyl)imidazole-4-carboxamide(2-) + (6S)-5,6,7,8-tetrahydrofolate in the intracellular. 10-Formyltetrahydrofolate:5'-phosphoribosyl-5-amino-4-imidazolecarboxamide formyltransferase (EC 2.1.2.3), encoded by FERP_RS04665 or FERP_RS09145. KEGG R04560.
- D-alanine zwitterion + (6R)-5,10-methylenetetrahydrofolate + H2O <-> 2-methylserine zwitterion + (6S)-5,6,7,8-tetrahydrofolate in the intracellular. 5,10-Methylenetetrahydrofolate:D-alanine 2-hydroxymethyltransferase (EC 2.1.2.7), encoded by glyA. KEGG R01225.
- NH4(+) + dihydrolipoylprotein + (6R)-5,10-methylenetetrahydrofolate <-> (6S)-5,6,7,8-tetrahydrofolate + S(8)-aminomethyldihydrolipoylprotein in the intracellular. S-aminomethyldihydrolipoylprotein:(6S)-tetrahydrofolate aminomethyltransferase (ammonia-forming) (EC 2.1.2.10), encoded by glyA. KEGG R04125.
- ATP + formate + (6S)-5,6,7,8-tetrahydrofolate <-> 10-formyltetrahydrofolate(2-) + ADP + phosphate in the intracellular. Formate:tetrahydrofolate ligase (ADP-forming) (EC 3.5.4.9, 6.3.4.3), no gene assigned. KEGG R00943.
- H2O + (6R)-5,10-methenyltetrahydrofolate <-> H(+) + 10-formyltetrahydrofolate(2-) in the intracellular. 5,10-Methenyltetrahydrofolate 5-hydrolase (decyclizing) (EC 3.5.4.9, 6.3.4.3), no gene assigned. KEGG R01655.
- H2O + 10-formyltetrahydrofolate(2-) <-> H(+) + formate + (6S)-5,6,7,8-tetrahydrofolate in the intracellular. 10-Formyltetrahydrofolate amidohydrolase (EC 3.5.1.10), no gene assigned. KEGG R00944.
- 2 H(+) + 2 reduced ferredoxin + (6R)-5,10-methylenetetrahydrofolate <-> 2 oxidized ferredoxin + 5-methyltetrahydrofolate(2-) in the intracellular. 5-methyltetrahydrofolate:ferredoxin oxidoreductase (EC 1.5.7.1), no gene assigned. KEGG R01217.
- (6R)-5,10-methylenetetrahydrofolate + NAD(+) <-> NADH(2-) + (6R)-5,10-methenyltetrahydrofolate in the intracellular. 5,10-methylenetetrahydrofolate:NAD+ oxidoreductase (EC 1.5.1.15, 1.5.1.5), no gene assigned. KEGG R01218.
- H(+) + ATP + 5-Formyltetrahydrofolate <-> H(+) + (6R)-5,10-methenyltetrahydrofolate + ADP + phosphate in the intracellular. 5-Formyltetrahydrofolate cyclo-ligase (ADP-forming) (EC 6.3.3.2), encoded by FERP_RS11315. KEGG R02301.
- (6R)-5,10-methylenetetrahydrofolate + NADP(+) <-> (6R)-5,10-methenyltetrahydrofolate + NADPH in the intracellular. 5,10-methylenetetrahydrofolate:NADP+ oxidoreductase (EC 1.5.1.5), no gene assigned. KEGG R01220.

Genes: FERP_RS03270, MetaCyc_GHX0_669_MONOMER, glyA, MetaCyc_GHX0_1771_MONOMER, FERP_RS11315, FERP_RS08670, MetaCyc_GHX0_1767_MONOMER, FERP_RS04665, FERP_RS09145

Subsystem: One carbon pool by folate